Tyrosine metabolism in Streptococcus pneumoniae GA43380
Subsystem of AGORA2 Streptococcus pneumoniae GA43380, a genome-scale metabolic model of Streptococcus pneumoniae GA43380, version 2.01. It holds 3 reactions and 4 genes.

- NAD+ + Prephenate -> 3-(4-hydroxyphenyl)pyruvate + CO2 + NADH in the cytosol. prephenate dehydrogenase (EC 1.3.1.12), encoded by 760819.3.1319_15.peg.
- 2-Oxoglutarate + L-tyrosine <-> 3-(4-hydroxyphenyl)pyruvate + L-glutamate in the cytosol. Tyrosine Transaminase (EC 2.6.1.1, 2.6.1.5, 2.6.1.57, 2.6.1.9), encoded by 760819.3.39_18.peg or 760819.3.871_21.peg.
- NADP+ + Prephenate -> 3-(4-hydroxyphenyl)pyruvate + CO2 + NADPH in the cytosol. PrephenateNADP+ oxidoreductase(decarboxylating) (EC 1.3.1.13), encoded by SPAR78_RS09710.

Genes: 760819.3.1319_15.peg, SPAR78_RS09710, 760819.3.39_18.peg, 760819.3.871_21.peg